One subsystem of Lactobacillus gasseri strain 494_LGAS (Tjmoutinho/Lactobacillus), a genome-scale metabolic model of Lactobacillus gasseri: 3 reactions.
The model file names no subsystems; reactions are grouped by the subsystem or pathway that their identifiers have in BiGG, VMH, KEGG or MetaCyc, so a group may be only a fragment of its pathway.

- L-2-Amino-6-oxopimelate → H2O + H+ + tetrahydrodipicolinate in the cytosol. rxn03012 (EC 3.5.99.-), no gene assigned.
- ATP + meso-2,6-Diaminopimelate + UDP-N-acetylmuramoyl-L-alanyl-D-glutamate → ADP + Phosphate + H+ + UDP-N-acetylmuramoyl-L-alanyl-D-gamma-glutamyl-meso-2-6-diaminopimelate in the cytosol. UDP-N-acetylmuramoyl-L-alanyl-D-glutamate:(L)-meso-2,6-diaminoheptanedioate gamma-ligase (ADP-forming) (EC 6.3.2.13), no gene assigned.
- ATP + Ala-Ala + UDP-N-acetylmuramoyl-L-alanyl-D-gamma-glutamyl-meso-2-6-diaminopimelate → ADP + Phosphate + H+ + UDP-N-acetylmuramoyl-L-alanyl-D-glutamyl-6-carboxy-L-lysyl-D-alanyl- D-alanine in the cytosol. UDP-N-acetylmuramoyl-L-alanyl-D-glutamyl-meso-2,6-diaminoheptanedioate:D-alanyl-D-alanine ligase(ADP-forming) (EC 6.3.2.10, 6.3.2.15), no gene assigned.

Subsystem: Lysine biosynthesis